A KEGG organism pathway
Organism: Corynebacterium ulcerans 210931 (Prokaryotes > Bacteria > Actinomycetota > Corynebacterium)
Projected from a reference pathway through KEGG orthologs, so not all of it need apply to this organism.

Reaction sequence 1
1) Pantothenate => D-4'-Phosphopantothenate. ATP + Pantothenate <=> ADP + D-4'-Phosphopantothenate (R03018, EC 2.7.1.33). Catalysed by type I pantothenate kinase: coaA (Cul210931_0775).
2) D-4'-Phosphopantothenate => (R)-4'-Phosphopantothenoyl-L-cysteine. CTP + D-4'-Phosphopantothenate + L-Cysteine <=> CMP + Diphosphate + (R)-4'-Phosphopantothenoyl-L-cysteine (R04231, EC 6.3.2.5). Catalysed by phosphopantothenoylcysteine decarboxylase / phosphopantothenate---cysteine ligase: coaBC (Cul210931_1189).
3) (R)-4'-Phosphopantothenoyl-L-cysteine => Pantetheine 4'-phosphate. (R)-4'-Phosphopantothenoyl-L-cysteine <=> Pantetheine 4'-phosphate + CO2 (R03269, EC 4.1.1.36). Catalysed by phosphopantothenoylcysteine decarboxylase / phosphopantothenate---cysteine ligase: coaBC.
4) Pantetheine 4'-phosphate <=> Dephospho-CoA. ATP + Pantetheine 4'-phosphate <=> Diphosphate + Dephospho-CoA (R03035, EC 2.7.7.3). Catalysed by pantetheine-phosphate adenylyltransferase: coaD (Cul210931_0983).
5) Dephospho-CoA => CoA. ATP + Dephospho-CoA <=> ADP + CoA (R00130, EC 2.7.1.24). Catalysed by dephospho-CoA kinase: coaE (Cul210931_0995).

Reaction sequence 2 (genes listed for only part of it)
1) L-Valine <=> 3-Methyl-2-oxobutanoic acid. L-Valine + 2-Oxoglutarate <=> 3-Methyl-2-oxobutanoic acid + L-Glutamate (R01214, EC 2.6.1.42). Catalysed by branched-chain amino acid aminotransferase: ilvE (Cul210931_1507).
2) 3-Methyl-2-oxobutanoic acid => 2-Dehydropantoate. Reaction R01226. No gene is listed for this step.
3) 2-Dehydropantoate <=> (R)-Pantoate. (R)-Pantoate + NADP+ <=> 2-Dehydropantoate + NADPH + H+ (R02472, EC 1.1.1.169). Catalysed by 2-dehydropantoate 2-reductase: panE (Cul210931_0800).
4) New starting compound: L-Aspartate => beta-Alanine. Reaction R00489. No gene is listed for this step.
5) (R)-Pantoate + beta-Alanine => Pantothenate. ATP + (R)-Pantoate + beta-Alanine <=> AMP + Diphosphate + Pantothenate (R02473, EC 6.3.2.1). Catalysed by pantoate--beta-alanine ligase: panC (Cul210931_1930).

Further reactions
- CoA + Apo-[acyl-carrier protein] => Acyl-carrier protein + Adenosine 3',5'-bisphosphate. CoA + Apo-[acyl-carrier protein] <=> Adenosine 3',5'-bisphosphate + Acyl-carrier protein (R01625, EC 2.7.8.7). Catalysed by holo-[acyl-carrier protein] synthase: acpS (Cul210931_1721).
- Pyruvate => (S)-2-Acetolactate. (S)-2-Acetolactate + CO2 <=> 2 Pyruvate (R00226, EC 2.2.1.6). Catalysed by acetolactate synthase I/II/III large subunit: ilvB (Cul210931_0941); acetolactate synthase I/III small subunit: ilvN (Cul210931_0942).
- (S)-2-Acetolactate => (R)-2,3-Dihydroxy-3-methylbutanoate. (R)-2,3-Dihydroxy-3-methylbutanoate + NADP+ <=> (S)-2-Acetolactate + NADPH + H+ (R04439, EC 1.1.1.86). Catalysed by ketol-acid reductoisomerase: ilvC (Cul210931_0943).
- (R)-2,3-Dihydroxy-3-methylbutanoate => 3-Methyl-2-oxobutanoic acid. (R)-2,3-Dihydroxy-3-methylbutanoate <=> 3-Methyl-2-oxobutanoic acid + H2O (R04441, EC 4.2.1.9). Catalysed by dihydroxy-acid dehydratase: ilvD (Cul210931_0938).
- Pantetheine => Pantetheine 4'-phosphate. ATP + Pantetheine <=> ADP + Pantetheine 4'-phosphate (R02971, EC 2.7.1.33). Catalysed by type I pantothenate kinase: coaA.
- N-((R)-Pantothenoyl)-L-cysteine => (R)-4'-Phosphopantothenoyl-L-cysteine. ATP + N-((R)-Pantothenoyl)-L-cysteine <=> ADP + (R)-4'-Phosphopantothenoyl-L-cysteine (R04391, EC 2.7.1.33). Catalysed by type I pantothenate kinase: coaA.

This pathway is Pantothenate and CoA biosynthesis - Corynebacterium ulcerans 210931.
KEGG pathway cuq00770
Class: Metabolism > Metabolism of cofactors and vitamins

Modules complete in this genome
- Valine/isoleucine biosynthesis, pyruvate => valine / 2-oxobutanoate => isoleucine (M00019)
- Coenzyme A biosynthesis, pantothenate => CoA (M00120)
